One subsystem of AGORA2 Escherichia coli DEC12C, a genome-scale metabolic model of Escherichia coli DEC12C, version 2.01: 29 reactions and 34 genes.

1. 5-dehydro-D-gluconate reductase, EC 1.1.1.69
   5-Dehydro-D-gluconate + H+ + NADPH ⇌ D-gluconate + NADP+  (cytosol)

2. Gluconate dehydratase, EC 4.2.1.39
   D-gluconate → 2-Dehydro-3-deoxy-D-gluconate + H2O  (cytosol)
   Genes: WP_001273746.1

3. gluconokinase, EC 2.7.1.12
   ATP + D-gluconate → 6-Phospho-D-gluconate + ADP + H+  (cytosol)
   Genes: (BC87_RS04855 or WP_000108330.1) or (WP_000108330.1 or BC87_RS04855)

4. 6-phosphogluconate dehydratase, EC 4.2.1.12
   6-Phospho-D-gluconate → 2-Dehydro-3-deoxy-D-gluconate 6-phosphate + H2O  (cytosol)
   Genes: 868193.3.2626_2.peg

5. 2-dehydro-3-deoxy-phosphogluconate aldolase, EC 4.1.2.14
   2-Dehydro-3-deoxy-D-gluconate 6-phosphate → Glyceraldehyde 3-phosphate + Pyruvate  (cytosol)

6. 2-Deoxy-D-ribose-5-phosphate acetaldehyde-lyase, EC 4.1.2.4
   2-deoxy-D-ribose 5-phosphate(2-) ⇌ Acetaldehyde + Glyceraldehyde 3-phosphate  (cytosol)
   Genes: BC87_RS00140

7. Transaldolase, EC 2.2.1.2
   Glyceraldehyde 3-phosphate + Sedoheptulose 7-phosphate ⇌ D-Erythrose 4-phosphate + D-Fructose 6-phosphate  (cytosol)
   Genes: 868193.3.3447_41.peg or 868193.3.480_41.peg

8. Sedoheptulose 1,7-bisphosphate D-glyceraldehyde-3-phosphate-lyase, EC 4.1.2.13
   Sedoheptulose 1,7-bisphosphate ⇌ Dihydroxyacetone phosphate + D-Erythrose 4-phosphate  (cytosol)
   Genes: BC87_RS07430 or BC87_RS11840

9. Transketolase, EC 2.2.1.1
   D-Erythrose 4-phosphate + D-xylulose 5-phosphate(2-) ⇌ D-Fructose 6-phosphate + Glyceraldehyde 3-phosphate  (cytosol)
   Genes: 868193.3.3448_42.peg or 868193.3.4105_42.peg

10. D-xylulose-5-phosphate:thiamin diphosphate glycolaldehydetransferase
   H+ + Thiamine diphosphate + D-xylulose 5-phosphate(2-) ⇌ alpha,beta-Dihydroxyethyl-ThDP + Glyceraldehyde 3-phosphate  (cytosol)
   Genes: WP_000006815.1

11. Transketolase, EC 2.2.1.1
   alpha-D-Ribose 5-phosphate + D-xylulose 5-phosphate(2-) ⇌ Glyceraldehyde 3-phosphate + Sedoheptulose 7-phosphate  (cytosol)
   Genes: 868193.3.3448_42.peg or 868193.3.4105_42.peg

12. Phosphogluconate Dehydrogenase, EC 1.1.1.351, 1.1.1.44
   6-Phospho-D-gluconate + NADP+ → CO2 + NADPH + D-ribulose 5-phosphate(2-)  (cytosol)
   Genes: 868193.3.2956_18.peg

13. Ribulose 5-Phosphate 3-Epimerase, EC 5.1.3.1
   D-ribulose 5-phosphate(2-) ⇌ D-xylulose 5-phosphate(2-)  (cytosol)
   Genes: BC87_RS05115 or WP_000816280.1

14. Ribose-5-Phosphate Isomerase, EC 5.3.1.6
   alpha-D-Ribose 5-phosphate ⇌ D-ribulose 5-phosphate(2-)  (cytosol)
   Genes: 868193.3.5365_40.peg

15. Deoxyribokinase, EC 2.7.1.15
   ATP + 2-deoxy-D-ribose → 2-deoxy-D-ribose 5-phosphate(2-) + ADP + H+  (cytosol)
   Genes: WP_000621656.1 or WP_001300603.1 or BC87_RS03200

16. 2-Deoxy-D-Ribose 1-Phosphate 1, 5-Phosphomutase Ec:5.4.2.7
   2-Deoxy-D-ribose 1-phosphate ⇌ 2-deoxy-D-ribose 5-phosphate(2-)  (cytosol)
   Genes: (WP_000816471.1 or WP_000090613.1 or BC87_RS00130) or BC87_RS01135

17. glucose 6-phosphate dehydrogenase
   D-Glucose 6-phosphate + NADP+ → 6-phospho-D-glucono-1,5-lactone + H+ + NADPH  (cytosol)
   Genes: BC87_RS13625 or WP_000301727.1

18. 6-Phosphogluconolactonase, EC 3.1.1.31
   6-phospho-D-glucono-1,5-lactone + H2O → 6-Phospho-D-gluconate + H+  (cytosol)
   Genes: 868193.3.1349_32.peg

19. Glucose dehydrogenase (ubiquinone-8 as acceptor), periplasmatic
   D-glucose [periplasm] + H2O [periplasm] + Ubiquinone-8 [cytosol] → D-gluconate [periplasm] + H+ [periplasm] + Ubiquinol-8 [cytosol]

20. beta-D-Glucose:quinone 1-oxoreductase (menaquinone)
   beta D-glucose + Menaquinone 8 ⇌ Gluconolactone + Menaquinol 8  (cytosol)
   Genes: 868193.3.595_17.peg

21. beta-D-Glucose:quinone 1-oxoreductase (ubiquinone), irreversible
   beta D-glucose + Ubiquinone-8 → Gluconolactone + Ubiquinol-8  (cytosol)
   Genes: 868193.3.595_17.peg

22. ATP:Sedoheptulose 1-Phosphotransferase, EC 2.7.1.3
   Sedoheptulose + ATP ⇌ Sedoheptulose 1-phosphate + ADP + H+  (cytosol)
   Genes: BC87_RS05615

23. L-idonate 5-dehydrogenase, EC 1.1.1.264
   5-Dehydro-D-gluconate + H+ + NADH ⇌ L-Idonate + NAD+  (cytosol)

24. Phosphopentomutase, EC 5.4.2.-, 5.4.2.2, 5.4.2.7
   alpha-D-Ribose 1-phosphate ⇌ alpha-D-Ribose 5-phosphate  (cytosol)
   Genes: (WP_000090613.1 or WP_000816471.1 or BC87_RS00130) or BC87_RS01135

25. Phosphoribosylpyrophosphate Synthetase, EC 2.7.6.1
   ATP + alpha-D-Ribose 5-phosphate ⇌ AMP + H+ + 5-Phospho-alpha-D-ribose 1-diphosphate  (cytosol)
   Genes: BC87_RS16870 or WP_001298109.1

26. Ribokinase, EC 2.7.1.15
   ATP + D-ribose → ADP + H+ + alpha-D-Ribose 5-phosphate  (cytosol)
   Genes: BC87_RS03200 or WP_001300603.1 or WP_000621656.1

27. D-Ribulokinase, EC 2.7.1.47
   ATP + D-ribulose → ADP + H+ + D-ribulose 5-phosphate(2-)  (cytosol)
   Genes: (BC87_RS22900 or WP_000951781.1) or (BC87_RS11805 or WP_001195605.1)

28. L-ribulokinase (L-ribulose), EC 2.7.1.16
   ATP + L-Ribulose → ADP + H+ + L-Ribulose 5-phosphate  (cytosol)
   Genes: BC87_RS22900 or WP_000951781.1

29. Xylulokinase, EC 2.7.1.17
   ATP + D-xylulose → ADP + H+ + D-xylulose 5-phosphate(2-)  (cytosol)

Genes: WP_000621656.1, WP_001300603.1, BC87_RS03200, BC87_RS00140, 868193.3.2626_2.peg, BC87_RS07430, BC87_RS11840, BC87_RS13625, WP_000301727.1, WP_001273746.1, 868193.3.2956_18.peg, BC87_RS04855, WP_000108330.1, 868193.3.595_17.peg, BC87_RS05615, 868193.3.1349_32.peg, WP_000090613.1, WP_000816471.1, BC87_RS00130, BC87_RS01135, BC87_RS16870, WP_001298109.1, BC87_RS22900, WP_000951781.1, BC87_RS11805, WP_001195605.1, BC87_RS05115, WP_000816280.1, 868193.3.5365_40.peg, 868193.3.3447_41.peg, 868193.3.480_41.peg, WP_000006815.1, 868193.3.3448_42.peg, 868193.3.4105_42.peg

Subsystem: Pentose phosphate pathway